Limosilactobacillus_ingluviei_MAG_01__testmultiplegenomes.RAST.fbamodel (TheMEMOLab/SalmonMicrobialGenomeAtlas_SMGA): Valine, leucine and isoleucine degradation
Organism: Limosilactobacillus ingluviei
3 reactions and 1 gene.
The model file names no subsystems; reactions are grouped by the subsystem or pathway that their identifiers have in BiGG, VMH, KEGG or MetaCyc, so a group may be only a fragment of its pathway.

reaction | equation | compartment | EC | gene rule | PMID
L-Isoleucine:2-oxoglutarate aminotransferase | 2-Oxoglutarate + L-Isoleucine <-> L-Glutamate + 3MOP | cytosol_0 | 2.6.1.42 | Limosilactobacillus_ingluviei_MAG_01__testmultiplegenomes.RAST.CDS.1028 | -
L-Valine:2-oxoglutarate aminotransferase | 2-Oxoglutarate + L-Valine <-> L-Glutamate + 3-Methyl-2-oxobutanoate | cytosol_0 | 2.6.1.42, 2.6.1.6 | Limosilactobacillus_ingluviei_MAG_01__testmultiplegenomes.RAST.CDS.1028 | -
L-Leucine:2-oxoglutarate aminotransferase | 2-Oxoglutarate + L-Leucine <-> L-Glutamate + 4MOP | cytosol_0 | 2.6.1.42, 2.6.1.6, 2.6.1.67 | Limosilactobacillus_ingluviei_MAG_01__testmultiplegenomes.RAST.CDS.1028 | -